Arginine and proline metabolism in Achromobacter xylosoxidans
Subsystem of Achromobacter xylosoxidans GCA_001707475.1 (cristalzucsd/Achromobacter_xylosoxidans), a genome-scale metabolic model of Achromobacter xylosoxidans. It holds 35 reactions and 32 genes.
The model file names no subsystems; reactions are grouped by the subsystem or pathway that their identifiers have in BiGG, VMH, KEGG or MetaCyc, so a group may be only a fragment of its pathway.

- N2-Acetyl-L-ornithine + H2O -> Acetate + Ornithine in the cytoplasm. Acetylornithine deacetylase (EC 3.5.1.16, 3.5.1.14), encoded by G_ODA14219__46__1 [ODA14219.1] or G_OCZ89782__46__1 [OCZ89782.1].
- Carbamoyl phosphate + Ornithine <-> L-Citrulline + H+ + Phosphate in the cytoplasm. Ornithine carbamoyltransferase (EC 2.1.3.3), encoded by G_ODA15467__46__1 [ODA15467.1].
- L-Citrulline + L-Aspartate + ATP -> H+ + N(omega)-(L-Arginino)succinate + Diphosphate + AMP in the cytoplasm. Argininosuccinate synthase (EC 6.3.4.5), encoded by G_OCZ99997__46__1 [OCZ99997.1].
- N(omega)-(L-Arginino)succinate <-> L-Arginine + Fumarate in the cytoplasm. Argininosuccinate lyase (EC 4.3.2.1), encoded by G_OCZ97494__46__1 [OCZ97494.1] or G_OCZ64232__46__1 [OCZ64232.1].
- H+ + L-Arginine -> Agmatine + CO2 in the cytoplasm. Arginine decarboxylase (EC 4.1.1.19), encoded by G_OCZ66793__46__1 [OCZ66793.1].
- H2O + Agmatine -> Urea + Putrescine in the cytoplasm. Agmatinase (EC 3.5.3.11), encoded by G_OCZ73670__46__1 [OCZ73670.1].
- 2-Oxoglutarate + Putrescine -> 4-Aminobutanal + L-Glutamate in the cytoplasm. Putrescine Transaminase (EC 2.6.1.29, 2.6.1.82), encoded by G_ODA15454__46__1 [ODA15454.1].
- 4-Aminobutanal + NAD+ + H2O -> 2 H+ + 4-Aminobutanoate + NADH in the cytoplasm. Aminobutyraldehyde dehydrogenase (EC 1.2.1.19, 1.2.1.3, 1.2.1.-), encoded by G_OCZ70081__46__1 [OCZ70081.1].
- 2-Oxoglutarate + 4-Aminobutanoate -> L-Glutamate + Succinic semialdehyde in the cytoplasm. 4-aminobutyrate transaminase (EC 2.6.1.19), encoded by G_OCZ85294__46__1 [OCZ85294.1].
- 2-Oxoglutarate + N2-Acetyl-L-ornithine <-> N-Acetyl-L-glutamate 5-semialdehyde + L-Glutamate in the cytoplasm. Acetylornithine transaminase (EC 2.6.1.11), encoded by G_OCZ88900__46__1 [OCZ88900.1] or G_ODA15454__46__1 [ODA15454.1].
- N-Acetyl-L-glutamate 5-semialdehyde + Phosphate + NADP+ <-> H+ + NADPH + N-Acetyl-L-glutamyl 5-phosphate in the cytoplasm. N-acetyl-g-glutamyl-phosphate reductase (EC 1.2.1.38), encoded by G_OCZ68474__46__1 [OCZ68474.1] or G_OCZ78936__46__1 [OCZ78936.1] or G_OCZ78936__46__1 [OCZ78936.1].
- Acetyl-CoA + L-Glutamate -> H+ + N-Acetyl-L-glutamate + CoA in the cytoplasm. N-acetylglutamate synthase (EC 2.3.1.1), encoded by G_OCZ73718__46__1 [OCZ73718.1] or G_OCZ73718__46__1 [OCZ73718.1].
- ATP + N-Acetyl-L-glutamate -> ADP + N-Acetyl-L-glutamyl 5-phosphate in the cytoplasm. Acetylglutamate kinase (EC 2.7.2.8), encoded by G_OCZ70496__46__1 [OCZ70496.1].
- ATP + L-Glutamate -> ADP + L-Glutamate 5-phosphate in the cytoplasm. Glutamate 5-kinase (EC 2.7.2.11), encoded by G_OCZ70420__46__1 [OCZ70420.1].
- H+ + NADPH + L-Glutamate 5-phosphate -> Phosphate + NADP+ + L-Glutamate 5-semialdehyde in the cytoplasm. Glutamate-5-semialdehyde dehydrogenase (EC 1.2.1.41), encoded by G_ODA11125__46__1 [ODA11125.1].
- L-Glutamate 5-semialdehyde -> H+ + 1-Pyrroline-5-carboxylate + H2O in the cytoplasm. L-glutamate 5-semialdehyde dehydratase (spontaneous), spontaneous (no gene).
- NAD+ + 1-Pyrroline-5-carboxylate + 2 H2O -> H+ + L-Glutamate + NADH in the cytoplasm. 1-pyrroline-5-carboxylate dehydrogenase (EC 1.5.1.12, 1.2.1.88), encoded by G_ODA05767__46__1 [ODA05767.1].
- 2 H+ + 1-Pyrroline-5-carboxylate + NADPH -> NADP+ + L-Proline in the cytoplasm. Pyrroline-5-carboxylate reductase (EC 1.5.1.2), encoded by G_ODA10836__46__1 [ODA10836.1] or G_OCZ83526__46__1 [OCZ83526.1].
- Ubiquinone-8 + L-Proline -> H+ + Ubiquinol-8 + 1-Pyrroline-5-carboxylate in the cytoplasm. Proline dehydrogenase (q8), encoded by G_ODA05767__46__1 [ODA05767.1].
- NAD+ + H2O + Succinic semialdehyde -> 2 H+ + Succinate + NADH in the cytoplasm. Succinate-semialdehyde dehydrogenase (NAD) (EC 1.2.1.16, 1.2.1.24), encoded by G_OCZ85293__46__1 [OCZ85293.1].
- NADP+ + H2O + Succinic semialdehyde -> 2 H+ + Succinate + NADPH in the cytoplasm. Succinate-semialdehyde dehydrogenase (NADP) (EC 1.2.1.79, 1.2.1.16), encoded by G_OCZ85293__46__1 [OCZ85293.1].
- H+ + NADH + Succinic semialdehyde <-> Gamma-hydroxybutyrate + NAD+ in the cytoplasm. Gamma-hydroxybutyrate dehydrogenase (NADH) (EC 1.1.1.61), encoded by G_OCZ95509__46__1 [OCZ95509.1].
- S-Adenosylmethioninamine + Putrescine -> H+ + 5-Methylthioadenosine + Spermidine in the cytoplasm. Spermidine synthase (EC 2.5.1.16), encoded by G_ODA00352__46__1 [ODA00352.1].
- Acetyl-CoA + Spermidine -> H+ + N1-Acetylspermidine + CoA in the cytoplasm. Spermidine acetyltransferase (EC 2.3.1.57), encoded by G_OCZ97507__46__1 [OCZ97507.1].
- Acetyl-CoA + Spermidine -> H+ + N8-Acetylspermidine + CoA in the cytoplasm. Spermidine acetyltransferase (N8) (EC 2.6.1.29, 2.3.1.57), encoded by G_OCZ97507__46__1 [OCZ97507.1].
- Reduced glutathione + ATP + Spermidine -> H+ + ADP + Phosphate + Glutathionylspermidine in the cytoplasm. Glutathionylspermidine synthetase (EC 6.3.1.8, 6.3.1.9), encoded by G_OCZ92106__46__1 [OCZ92106.1].
- Glutathionylspermidine + H2O -> Reduced glutathione + Spermidine in the cytoplasm. Glutathionylspermidine amidase (EC 3.5.1.-, 3.5.1.78), encoded by G_OCZ92106__46__1 [OCZ92106.1].
- H+ + Ornithine -> Putrescine + CO2 in the cytoplasm. Ornithine Decarboxylase (EC 4.1.1.17), encoded by G_OCZ66793__46__1 [OCZ66793.1].
- 2-Oxoglutarate + N2-Succinyl-L-ornithine -> N2-Succinyl-L-glutamate 5-semialdehyde + L-Glutamate in the cytoplasm. Succinylornithine transaminase (EC 2.6.1.81), encoded by G_OCZ88900__46__1 [OCZ88900.1].
- N2-Succinyl-L-glutamate 5-semialdehyde + NAD+ + H2O -> 2 H+ + N2-Succinyl-L-glutamate + NADH in the cytoplasm. Succinylglutamic semialdehyde dehydrogenase (EC 1.2.1.71), encoded by G_OCZ64484__46__1 [OCZ64484.1].
- 2 ATP + L-Glutamine + Bicarbonate + H2O -> 2 H+ + 2 ADP + Phosphate + L-Glutamate + Carbamoyl phosphate in the cytoplasm. Carbamoyl-phosphate synthase (glutamine-hydrolysing) (EC 6.3.5.5), encoded by G_OCZ73204__46__1 [OCZ73204.1] and G_OCZ73205__46__1 [OCZ73205.1].
- H+ + L-Arginine -> Agmatine + CO2 in the periplasm. Arginine decarboxylase (EC 4.1.1.19), encoded by G_OCZ66793__46__1 [OCZ66793.1].
- L-Prolinylglycine + H2O -> Glycine + L-Proline in the cytoplasm. Aminopeptidase (pro-gly), encoded by G_OCZ99921__46__1 [OCZ99921.1] or G_OCZ69436__46__1 [OCZ69436.1].
- H+ + S-Adenosyl-L-methionine -> S-Adenosylmethioninamine + CO2 in the cytoplasm. Adenosylmethionine decarboxylase (EC 4.1.1.50), encoded by G_ODA00356__46__1 [ODA00356.1].
- 1,5-Diaminopentane + S-Adenosylmethioninamine -> H+ + 5-Methylthioadenosine + N-3-aminopropyl-1,5-diaminopentane in the cytoplasm. Aminopropylcadaverine synthase (EC 2.5.1.16), encoded by G_ODA00352__46__1 [ODA00352.1].

Genes: G_ODA11125__46__1, G_ODA15454__46__1, G_OCZ85294__46__1, G_OCZ85293__46__1, G_OCZ66793__46__1, G_OCZ68474__46__1, G_OCZ78936__46__1, G_ODA00352__46__1, G_ODA14219__46__1, G_OCZ89782__46__1, G_ODA05767__46__1, G_OCZ97507__46__1, G_ODA15467__46__1, G_OCZ88900__46__1, G_OCZ64484__46__1, G_OCZ97494__46__1, G_OCZ64232__46__1, G_OCZ73204__46__1, G_OCZ73205__46__1, G_OCZ70496__46__1, G_OCZ73718__46__1, G_OCZ99921__46__1, G_OCZ69436__46__1, G_OCZ99997__46__1, G_OCZ70420__46__1, G_OCZ95509__46__1, G_ODA10836__46__1, G_OCZ83526__46__1, G_OCZ70081__46__1, G_OCZ73670__46__1, G_OCZ92106__46__1, G_ODA00356__46__1